KBase model GCF_000017005.1: Glycerophospholipid metabolism
Organism: Streptococcus gordonii str. Challis substr. CH1
105 reactions and 13 genes.
The model file names no subsystems; reactions are grouped by the subsystem or pathway that their identifiers have in BiGG, VMH, KEGG or MetaCyc, so a group may be only a fragment of its pathway.

- H2O + 1-Acyl-sn-glycero-3-phosphoethanolamine hexadec-9-enoyl <-> H+ + Glycerophosphoethanolamine + hexadecenoate in the cytosol. Lysophospholipase L1 (2-acylglycerophosphoethanolamine, n-C16:1) (periplasm) (EC 3.1.1.5), encoded by SGO_RS01645.
- H2O + 2-Acyl-sn-glycero-3-phosphoethanolamine dodecanoyl <-> H+ + Glycerophosphoethanolamine + ddca in the cytosol. Lysophospholipase L2 (2-acylglycerophosphoethanolamine, n-C12:0) (EC 3.1.1.5), encoded by SGO_RS01645.
- H2O + L-2-Lysophosphatidylethanolamine <-> H+ + Glycerophosphoethanolamine + octadecenoate in the cytosol. Lysophospholipase L1 (2-acylglycerophosphoethanolamine, n-C18:1) (periplasm) (EC 3.1.1.5), encoded by SGO_RS01645.
- H2O + 2-Acyl-sn-glycero-3-phosphoethanolamine (n-C16:0) <-> H+ + Palmitate + Glycerophosphoethanolamine in the cytosol. Lysophospholipase L2 (2-acylglycerophosphoethanolamine, n-C16:0) (EC 3.1.1.5), encoded by SGO_RS01645.
- H2O + 1-hexadecanoyl-sn-glycerol 3-phosphate <-> 2 H+ + Glycerol-3-phosphate + Palmitate in the cytosol. Lysophospholipase L1 (2-acylglycerophosphotidate, n-C16:0) (periplasm) (EC 3.1.1.5), encoded by SGO_RS01645.
- H2O + 2-dodecanoyl-sn-glycerol 3-phosphate <-> 2 H+ + Glycerol-3-phosphate + ddca in the cytosol. Lysophospholipase L2 (2-acylglycerophosphotidate, n-C12:0) (EC 3.1.1.5), encoded by SGO_RS01645.
- H2O + 1-dodecanoyl-sn-glycerol 3-phosphate <-> H+ + Glycerol-3-phosphate + ddca in the cytosol. Lysophospholipase L1 (2-acylglycerophosphotidate, n-C12:0) (periplasm) (EC 3.1.1.5), encoded by SGO_RS01645.
- H2O + 2-octadec-11-enoyl-sn-glycerol 3-phosphate <-> 2 H+ + Glycerol-3-phosphate + octadecenoate in the cytosol. Lysophospholipase L2 (2-acylglycerophosphotidate, n-C18:1) (EC 3.1.1.5), encoded by SGO_RS01645.
- O2 + Glycerol-3-phosphate -> H2O2 + Glycerone-phosphate in the cytosol. sn-Glycerol-3-phosphate:oxygen 2-oxidoreductase (EC 1.1.3.21), encoded by SGO_RS03105.
- NADP + Glycerol-3-phosphate <-> NADPH + H+ + Glycerone-phosphate in the cytosol. sn-Glycerol-3-phosphate:NADP+ 2-oxidoreductase (EC 1.1.1.94), encoded by SGO_RS00810.
- NAD + Glycerol-3-phosphate <-> NADH + H+ + Glycerone-phosphate in the cytosol. sn-Glycerol-3-phosphate:NAD+ 2-oxidoreductase (EC 1.1.1.8, 1.1.1.94), encoded by SGO_RS00810.
- H2O + 1-octadec-11-enoyl-sn-glycerol 3-phosphate <-> 2 H+ + Glycerol-3-phosphate + octadecenoate in the cytosol. Lysophospholipase L1 (2-acylglycerophosphotidate, n-C18:1) (periplasm) (EC 3.1.1.5), encoded by SGO_RS01645.
- H+ + Glycerol-3-phosphate + Octadecanoyl-ACP -> ACP + 1-octadecanoyl-sn-glycerol 3-phosphate in the cytosol. glycerol-3-phosphate acyltransferase (C18:0) (EC 2.3.1.15), encoded by SGO_RS06120 and SGO_RS00155.
- H2O + 1-octadecanoyl-sn-glycerol 3-phosphate <-> H+ + Glycerol-3-phosphate + ocdca in the cytosol. Lysophospholipase L1 (2-acylglycerophosphotidate, n-C18:0) (periplasm) (EC 3.1.1.5), encoded by SGO_RS01645.
- Glycerol-3-phosphate + CDP-1,2-dihexadecanoylglycerol <-> CMP + Phosphatidylglycerophosphate dihexadecanoyl in the cytosol. Phosphatidylglycerol synthase (n-C16:0) (EC 2.7.8.5), encoded by SGO_RS00070.
- H2O + Phosphatidylglycerophosphate dihexadecanoyl -> Phosphate + H+ + Phosphatidylglycerol dihexadecanoyl in the cytosol. phosphatidylglycerol phosphate phosphatase (n-C16:0) (EC 3.1.3.27), encoded by SGO_RS07590.
- Glycerol-3-phosphate + CDP-1,2-dioctadec-11-enoylglycerol <-> CMP + Phosphatidylglycerophosphate dioctadec-11-enoyl in the cytosol. Phosphatidylglycerol synthase (n-C18:1) (EC 2.7.8.5), encoded by SGO_RS00070.
- H2O + Phosphatidylglycerophosphate dioctadec-11-enoyl -> Phosphate + H+ + Phosphatidylglycerol dioctadec-11-enoyl in the cytosol. phosphatidylglycerol phosphate phosphatase (n-C18:1) (EC 3.1.3.27), encoded by SGO_RS07590.
- H2O + 2-octadecanoyl-sn-glycerol 3-phosphate <-> 2 H+ + Glycerol-3-phosphate + ocdca in the cytosol. Lysophospholipase L2 (2-acylglycerophosphotidate, n-C18:0) (EC 3.1.1.5), encoded by SGO_RS01645.
- H2O + 2-hexadec-9-enoyl-sn-glycerol 3-phosphate <-> 2 H+ + Glycerol-3-phosphate + hexadecenoate in the cytosol. Lysophospholipase L2 (2-acylglycerophosphotidate, n-C16:1) (EC 3.1.1.5), encoded by SGO_RS01645.
- Glycerol-3-phosphate + Dodecanoyl-ACP -> ACP + 1-dodecanoyl-sn-glycerol 3-phosphate in the cytosol. glycerol-3-phosphate acyltransferase (C12:0) (EC 2.3.1.15), encoded by SGO_RS06120 and SGO_RS00155.
- H+ + Dodecanoyl-ACP + 1-dodecanoyl-sn-glycerol 3-phosphate -> ACP + 1,2-didodecanoyl-sn-glycerol 3-phosphate in the cytosol. 1-tetradecanoyl-sn-glycerol 3-phosphate O-acyltransferase (n-C12:0) (EC 2.3.1.51), encoded by SGO_RS07860.
- CTP + 1,2-didodecanoyl-sn-glycerol 3-phosphate <-> PPi + H+ + CDP-1,2-didodecanoylglycerol in the cytosol. CDP-diacylglycerol synthetase (n-C12:0) (EC 2.7.7.41), encoded by SGO_RS09075.
- L-Serine + CDP-1,2-didodecanoylglycerol -> CMP + 2 H+ + phosphatidylserine didodecanoyl in the cytosol. Phosphatidylserine syntase (n-C12:0) (EC 2.7.8.8), encoded by SGO_RS04585.
- 2 H+ + phosphatidylserine didodecanoyl <-> CO2 + phosphatidylethanolamine didodecanoyl in the cytosol. Phosphatidylserine decarboxylase (n-C12:0) (EC 4.1.1.65), encoded by SGO_RS04590.
- Glycerol-3-phosphate + CDP-1,2-didodecanoylglycerol <-> CMP + Phosphatidylglycerophosphate didodecanoyl in the cytosol. Phosphatidylglycerol synthase (n-C12:0) (EC 2.7.8.5), encoded by SGO_RS00070.
- H2O + Phosphatidylglycerophosphate didodecanoyl -> Phosphate + H+ + Phosphatidylglycerol didodecanoyl in the cytosol. phosphatidylglycerol phosphate phosphatase (n-C14:0) (EC 3.1.3.27), encoded by SGO_RS07590.
- ATP + 1,2-Diacyl-sn-glycerol didodecanoyl <-> ADP + 1,2-didodecanoyl-sn-glycerol 3-phosphate in the cytosol. diacylglycerol kinase (n-C12:0) (EC 2.7.1.107), encoded by SGO_RS03505.
- Glycerol-3-phosphate + CDP-1,2-dioctadecanoylglycerol <-> CMP + Phosphatidylglycerophosphate dioctadecanoyl in the cytosol. Phosphatidylglycerol synthase (n-C18:0) (EC 2.7.8.5), encoded by SGO_RS00070.
- H2O + Phosphatidylglycerophosphate dioctadecanoyl -> Phosphate + H+ + Phosphatidylglycerol dioctadecanoyl in the cytosol. phosphatidylglycerol phosphate phosphatase (n-C18:0) (EC 3.1.3.27), encoded by SGO_RS07590.
- H2O + 2-hexadecanoyl-sn-glycerol 3-phosphate <-> 2 H+ + Glycerol-3-phosphate + Palmitate in the cytosol. Lysophospholipase L2 (2-acylglycerophosphotidate, n-C16:0) (EC 3.1.1.5), encoded by SGO_RS01645.
- Glycerol-3-phosphate + Myristoyl-ACP -> ACP + 1-tetradecanoyl-sn-glycerol 3-phosphate in the cytosol. glycerol-3-phosphate acyltransferase (C14:0) (EC 2.3.1.15), encoded by SGO_RS06120 and SGO_RS00155.
- H+ + Myristoyl-ACP + 1-tetradecanoyl-sn-glycerol 3-phosphate -> ACP + 1,2-ditetradecanoyl-sn-glycerol 3-phosphate in the cytosol. 1-tetradecanoyl-sn-glycerol 3-phosphate O-acyltransferase (n-C14:0) (EC 2.3.1.51), encoded by SGO_RS07860.
- CTP + 1,2-ditetradecanoyl-sn-glycerol 3-phosphate <-> PPi + H+ + CDP-1,2-ditetradecanoylglycerol in the cytosol. CDP-diacylglycerol synthetase (n-C14:0) (EC 2.7.7.41), encoded by SGO_RS09075.
- L-Serine + CDP-1,2-ditetradecanoylglycerol -> CMP + 2 H+ + phosphatidylserine ditetradecanoyl in the cytosol. Phosphatidylserine syntase (n-C14:0) (EC 2.7.8.8), encoded by SGO_RS04585.
- 2 H+ + phosphatidylserine ditetradecanoyl <-> CO2 + phosphatidylethanolamine ditetradecanoyl in the cytosol. Phosphatidylserine decarboxylase (n-C14:0) (EC 4.1.1.65), encoded by SGO_RS04590.
- Glycerol-3-phosphate + CDP-1,2-ditetradecanoylglycerol <-> CMP + Phosphatidylglycerophosphate ditetradecanoyl in the cytosol. Phosphatidylglycerol synthase (n-C14:0) (EC 2.7.8.5), encoded by SGO_RS00070.
- H2O + Phosphatidylglycerophosphate ditetradecanoyl -> Phosphate + H+ + Phosphatidylglycerol ditetradecanoyl in the cytosol. phosphatidylglycerol phosphate phosphatase (n-C14:0) (EC 3.1.3.27), encoded by SGO_RS07590.
- ATP + 1,2-Diacyl-sn-glycerol ditetradecanoyl <-> ADP + 1,2-ditetradecanoyl-sn-glycerol 3-phosphate in the cytosol. diacylglycerol kinase (n-C14:0) (EC 2.7.1.107), encoded by SGO_RS03505.
- H2O + 1-tetradecanoyl-sn-glycerol 3-phosphate <-> H+ + Glycerol-3-phosphate + Myristic acid in the cytosol. Lysophospholipase L1 (2-acylglycerophosphotidate, n-C14:0) (periplasm) (EC 3.1.1.5), encoded by SGO_RS01645.
- 2 H+ + Glycerol-3-phosphate + Octadecenoyl-ACP -> ACP + 1-octadec-11-enoyl-sn-glycerol 3-phosphate in the cytosol. glycerol-3-phosphate acyltransferase (C18:1) (EC 2.3.1.15), encoded by SGO_RS06120 and SGO_RS00155.
- H+ + Octadecenoyl-ACP + 1-octadec-11-enoyl-sn-glycerol 3-phosphate -> ACP + 1,2-dioctadec-11-enoyl-sn-glycerol 3-phosphate in the cytosol. 1-octadec-7-enoyl-sn-glycerol 3-phosphate O-acyltransferase (n-C18:1) (EC 2.3.1.51), encoded by SGO_RS07860.
- ATP + 1,2-Diacyl-sn-glycerol dioctadec-11-enoyl <-> ADP + 1,2-dioctadec-11-enoyl-sn-glycerol 3-phosphate in the cytosol. diacylglycerol kinase (n-C18:1) (EC 2.7.1.107), encoded by SGO_RS03505.
- CTP + 1,2-dioctadec-11-enoyl-sn-glycerol 3-phosphate <-> PPi + H+ + CDP-1,2-dioctadec-11-enoylglycerol in the cytosol. CDP-diacylglycerol synthetase (n-C18:1) (EC 2.7.7.41), encoded by SGO_RS09075.
- L-Serine + CDP-1,2-dioctadec-11-enoylglycerol -> CMP + 2 H+ + phosphatidylserine dioctadec-11-enoyl in the cytosol. Phosphatidylserine syntase (n-C18:1) (EC 2.7.8.8), encoded by SGO_RS04585.
- 2 H+ + phosphatidylserine dioctadec-11-enoyl <-> CO2 + phosphatidylethanolamine dioctadec-11-enoyl in the cytosol. Phosphatidylserine decarboxylase (n-C18:1) (EC 4.1.1.65), encoded by SGO_RS04590.
- Glycerol-3-phosphate + CDP-1,2-ditetradec-7-enoylglycerol <-> CMP + Phosphatidylglycerophosphate ditetradec-7-enoyl in the cytosol. Phosphatidylglycerol synthase (n-C14:1) (EC 2.7.8.5), encoded by SGO_RS00070.
- H2O + Phosphatidylglycerophosphate ditetradec-7-enoyl -> Phosphate + H+ + Phosphatidylglycerol ditetradec-7-enoyl in the cytosol. phosphatidylglycerol phosphate phosphatase (n-C14:1) (EC 3.1.3.27), encoded by SGO_RS07590.
- H2O + 2-tetradecanoyl-sn-glycerol 3-phosphate <-> 2 H+ + Glycerol-3-phosphate + Myristic acid in the cytosol. Lysophospholipase L2 (2-acylglycerophosphotidate, n-C14:0) (EC 3.1.1.5), encoded by SGO_RS01645.
- 2 H+ + Glycerol-3-phosphate + Tetradecenoyl-ACP -> ACP + 1-tetradec-7-enoyl-sn-glycerol 3-phosphate in the cytosol. glycerol-3-phosphate acyltransferase (C14:1) (EC 2.3.1.15), encoded by SGO_RS06120 and SGO_RS00155.
- H2O + 1-tetradec-7-enoyl-sn-glycerol 3-phosphate -> 2 H+ + Glycerol-3-phosphate + tetradecenoate in the cytosol. Lysophospholipase L1 (2-acylglycerophosphotidate, n-C14:1) (periplasm) (EC 3.1.1.5), encoded by SGO_RS01645.
- 2 H+ + Glycerol-3-phosphate + Hexadecenoyl-ACP -> ACP + 1-hexadec-9-enoyl-sn-glycerol 3-phosphate in the cytosol. glycerol-3-phosphate acyltransferase (C16:1) (EC 2.3.1.15), encoded by SGO_RS06120 and SGO_RS00155.
- H+ + Hexadecenoyl-ACP + 1-hexadec-9-enoyl-sn-glycerol 3-phosphate -> ACP + 1,2-dihexadec-9-enoyl-sn-glycerol 3-phosphate in the cytosol. 1-hexadec-7-enoyl-sn-glycerol 3-phosphate O-acyltransferase (n-C16:1) (EC 2.3.1.51), encoded by SGO_RS07860.
- CTP + 1,2-dihexadec-9-enoyl-sn-glycerol 3-phosphate <-> PPi + H+ + CDP-1,2-dihexadec-9-enoylglycerol in the cytosol. CDP-diacylglycerol synthetase (n-C16:1) (EC 2.7.7.41), encoded by SGO_RS09075.
- L-Serine + CDP-1,2-dihexadec-9-enoylglycerol -> CMP + 2 H+ + phosphatidylserine dihexadec-9-enoyl in the cytosol. Phosphatidylserine syntase (n-C16:1) (EC 2.7.8.8), encoded by SGO_RS04585.
- 2 H+ + phosphatidylserine dihexadec-9-enoyl <-> CO2 + phosphatidylethanolamine dihexadec-9enoyl in the cytosol. Phosphatidylserine decarboxylase (n-C16:1) (EC 4.1.1.65), encoded by SGO_RS04590.
- Glycerol-3-phosphate + CDP-1,2-dihexadec-9-enoylglycerol <-> CMP + Phosphatidylglycerophosphate dihexadec-9-enoyl in the cytosol. Phosphatidylglycerol synthase (n-C16:1) (EC 2.7.8.5), encoded by SGO_RS00070.
- H2O + Phosphatidylglycerophosphate dihexadec-9-enoyl -> Phosphate + H+ + Phosphatidylglycerol dihexadec-9-enoyl in the cytosol. phosphatidylglycerol phosphate phosphatase (n-C16:1) (EC 3.1.3.27), encoded by SGO_RS07590.
- ATP + 1,2-Diacyl-sn-glycerol dihexadec-9-enoyl <-> ADP + 1,2-dihexadec-9-enoyl-sn-glycerol 3-phosphate in the cytosol. diacylglycerol kinase (n-C16:1) (EC 2.7.1.107), encoded by SGO_RS03505.
- H2O + 1-hexadec-9-enoyl-sn-glycerol 3-phosphate <-> 2 H+ + Glycerol-3-phosphate + hexadecenoate in the cytosol. Lysophospholipase L1 (2-acylglycerophosphotidate, n-C16:1) (periplasm) (EC 3.1.1.5), encoded by SGO_RS01645.
- 2 H+ + Glycerol-3-phosphate + Palmitoyl-ACP -> ACP + 1-hexadecanoyl-sn-glycerol 3-phosphate in the cytosol. glycerol-3-phosphate acyltransferase (C16:0) (EC 2.3.1.15), encoded by SGO_RS06120 and SGO_RS00155.
- H+ + Palmitoyl-ACP + 1-hexadecanoyl-sn-glycerol 3-phosphate -> ACP + 1,2-dihexadecanoyl-sn-glycerol 3-phosphate in the cytosol. 1-hexadecanoyl-sn-glycerol 3-phosphate O-acyltransferase (n-C16:0) (EC 2.3.1.51), encoded by SGO_RS07860.
- ATP + 1,2-Diacyl-sn-glycerol dihexadecanoyl <-> ADP + 1,2-dihexadecanoyl-sn-glycerol 3-phosphate in the cytosol. diacylglycerol kinase (n-C16:0) (EC 2.7.1.107), encoded by SGO_RS03505.
- CTP + 1,2-dihexadecanoyl-sn-glycerol 3-phosphate <-> PPi + H+ + CDP-1,2-dihexadecanoylglycerol in the cytosol. CDP-diacylglycerol synthetase (n-C16:0) (EC 2.7.7.41), encoded by SGO_RS09075.
- L-Serine + CDP-1,2-dihexadecanoylglycerol -> CMP + 2 H+ + phosphatidylserine dihexadecanoyl in the cytosol. Phosphatidylserine syntase (n-C16:0) (EC 2.7.8.8), encoded by SGO_RS04585.
- 2 H+ + phosphatidylserine dihexadecanoyl <-> CO2 + phosphatidylethanolamine dihexadecanoyl in the cytosol. Phosphatidylserine decarboxylase (n-C16:0) (EC 4.1.1.65), encoded by SGO_RS04590.
- CMP + 2 H+ + Glycerol-3-phosphate -> H2O + CDPglycerol in the cytosol. CDPglycerol phosphoglycerohydrolase (EC 3.6.1.16), no gene assigned.
- H2O + 1-Acyl-sn-glycero-3-phosphoglycerol hexadec-9-enoyl <-> H+ + Glycerophosphoglycerol + hexadecenoate in the cytosol. Lysophospholipase L1 (2-acylglycerophosphoglycerol, n-C16:1) (periplasm) (EC 3.1.1.5), encoded by SGO_RS01645.
- H2O + Glycerophosphoglycerol -> H+ + Glycerol-3-phosphate + Glycerol in the cytosol. Glycerophosphodiester phosphodiesterase (Glycerophosphoglycerol) (EC 3.1.4.46), encoded by SGO_RS01140.
- H2O + 2-Acyl-sn-glycero-3-phosphoglycerol dodecanoyl <-> H+ + ddca + Glycerophosphoglycerol in the cytosol. Lysophospholipase L2 (2-acylglycerophosphoglycerol, n-C12:0) (EC 3.1.1.5), encoded by SGO_RS01645.
- H2O + 1-Acyl-sn-glycero-3-phosphoethanolamine dodecanoyl <-> H+ + Glycerophosphoethanolamine + ddca in the cytosol. Lysophospholipase L1 (2-acylglycerophosphoethanolamine, n-C12:0) (periplasm) (EC 3.1.1.5), encoded by SGO_RS01645.
- H2O + 2-Acyl-sn-glycero-3-phosphoethanolamine octadec-11-enoyl <-> H+ + Glycerophosphoethanolamine + octadecenoate in the cytosol. Lysophospholipase L2 (2-acylglycerophosphoethanolamine, n-C18:1) (EC 3.1.1.5), encoded by SGO_RS01645.
- H2O + 2-Acyl-sn-glycero-3-phosphoethanolamine tetradecanoyl <-> H+ + Glycerophosphoethanolamine + Myristic acid in the cytosol. Lysophospholipase L2 (2-acylglycerophosphoethanolamine, n-C14:0) (EC 3.1.1.5), encoded by SGO_RS01645.
- H2O + 2-Acyl-sn-glycero-3-phosphoethanolamine (n-C18:0) <-> H+ + Glycerophosphoethanolamine + ocdca in the cytosol. Lysophospholipase L2 (2-acylglycerophosphoethanolamine, n-C18:0) (EC 3.1.1.5), encoded by SGO_RS01645.
- H2O + 1-Acyl-sn-glycero-3-phosphoethanolamine tetradecanoyl <-> H+ + Glycerophosphoethanolamine + Myristic acid in the cytosol. Lysophospholipase L1 (2-acylglycerophosphoethanolamine, n-C14:0) (periplasm) (EC 3.1.1.5), encoded by SGO_RS01645.
- H2O + Glycerophosphoethanolamine -> H+ + Glycerol-3-phosphate + Aminoethanol in the cytosol. sn-Glycero-3-phosphoethanolamine glycerophosphohydrolase (EC 3.1.4.2, 3.1.4.46), encoded by SGO_RS01140.
- H2O + 1-Acyl-sn-glycero-3-phosphoethanolamine hexadecanoyl <-> H+ + Palmitate + Glycerophosphoethanolamine in the cytosol. Lysophospholipase L1 (2-acylglycerophosphoethanolamine, n-C16:0) (periplasm) (EC 3.1.1.5), encoded by SGO_RS01645.
- H2O + 1-Acyl-sn-glycero-3-phosphoglycerol hexadecanoyl <-> H+ + Palmitate + Glycerophosphoglycerol in the cytosol. Lysophospholipase L1 (2-acylglycerophosphoglycerol, n-C16:0) (periplasm) (EC 3.1.1.5), encoded by SGO_RS01645.
- H2O + 2-Acyl-sn-glycero-3-phosphoglycerol hexadecanoyl <-> H+ + Palmitate + Glycerophosphoglycerol in the cytosol. Lysophospholipase L2 (2-acylglycerophosphoglycerol, n-C16:0) (EC 3.1.1.5), encoded by SGO_RS01645.
- H2O + 1-Acyl-sn-glycero-3-phosphoglycerol octadecanoyl <-> H+ + ocdca + Glycerophosphoglycerol in the cytosol. Lysophospholipase L1 (2-acylglycerophosphoglycerol, n-C18:0) (periplasm) (EC 3.1.1.5), encoded by SGO_RS01645.
- H2O + 2-Acyl-sn-glycero-3-phosphoglycerol octadecanoyl <-> H+ + ocdca + Glycerophosphoglycerol in the cytosol. Lysophospholipase L2 (2-acylglycerophosphoglycerol, n-C18:0) (EC 3.1.1.5), encoded by SGO_RS01645.
- H2O + 1-Acyl-sn-glycero-3-phosphoglycerol tetradec-7-enoyl <-> H+ + Glycerophosphoglycerol + tetradecenoate in the cytosol. Lysophospholipase L1 (2-acylglycerophosphoglycerol, n-C14:1) (periplasm) (EC 3.1.1.5), encoded by SGO_RS01645.
- H2O + 2-Acyl-sn-glycero-3-phosphoglycerol tetradecanoyl <-> H+ + Glycerophosphoglycerol + Myristic acid in the cytosol. Lysophospholipase L2 (2-acylglycerophosphoglycerol, n-C14:0) (EC 3.1.1.5), encoded by SGO_RS01645.
- H2O + 2-Acyl-sn-glycero-3-phosphoglycerol octadec-11-enoyl <-> H+ + Glycerophosphoglycerol + octadecenoate in the cytosol. Lysophospholipase L2 (2-acylglycerophosphoglycerol, n-C18:1) (EC 3.1.1.5), encoded by SGO_RS01645.
- H2O + 1-Acyl-sn-glycero-3-phosphoglycerol dodecanoyl <-> H+ + ddca + Glycerophosphoglycerol in the cytosol. Lysophospholipase L1 (2-acylglycerophosphoglycerol, n-C12:0) (periplasm) (EC 3.1.1.5), encoded by SGO_RS01645.
- H2O + 1-Acyl-sn-glycero-3-phosphoglycerol tetradecanoyl <-> H+ + Glycerophosphoglycerol + Myristic acid in the cytosol. Lysophospholipase L1 (2-acylglycerophosphoglycerol, n-C14:0) (periplasm) (EC 3.1.1.5), encoded by SGO_RS01645.
- H2O + 1-Acyl-sn-glycero-3-phosphoglycerol octadec-11-enoyl <-> H+ + Glycerophosphoglycerol + octadecenoate in the cytosol. Lysophospholipase L1 (2-acylglycerophosphoglycerol, n-C18:1) (periplasm) (EC 3.1.1.5), encoded by SGO_RS01645.
- H2O + 2-Acyl-sn-glycero-3-phosphoglycerol hexadec-9-enoyl <-> H+ + Glycerophosphoglycerol + hexadecenoate in the cytosol. Lysophospholipase L2 (2-acylglycerophosphoglycerol, n-C16:1) (EC 3.1.1.5), encoded by SGO_RS01645.
- H2O + 2-Acyl-sn-glycero-3-phosphoethanolamine hexadec-9-enoyl <-> H+ + Glycerophosphoethanolamine + hexadecenoate in the cytosol. Lysophospholipase L2 (2-acylglycerophosphoethanolamine, n-C16:1) (EC 3.1.1.5), encoded by SGO_RS01645.
- H2O + 1-Acyl-sn-glycero-3-phosphoethanolamine tetradec-7-enoyl <-> H+ + Glycerophosphoethanolamine + tetradecenoate in the cytosol. Lysophospholipase L1 (2-acylglycerophosphoethanolamine, n-C14:1) (periplasm) (EC 3.1.1.5), encoded by SGO_RS01645.
- H+ + Tetradecenoyl-ACP + 1-tetradec-7-enoyl-sn-glycerol 3-phosphate -> ACP + 1,2-ditetradec-7-enoyl-sn-glycerol 3-phosphate in the cytosol. 1-tetradec-7-enoyl-sn-glycerol 3-phosphate O-acyltransferase (n-C14:1) (EC 2.3.1.51), encoded by SGO_RS07860.
- ATP + 1,2-Diacyl-sn-glycerol ditetradec-7-enoyl <-> ADP + 1,2-ditetradec-7-enoyl-sn-glycerol 3-phosphate in the cytosol. diacylglycerol kinase (n-C14:1) (EC 2.7.1.107), encoded by SGO_RS03505.
- CTP + 1,2-ditetradec-7-enoyl-sn-glycerol 3-phosphate <-> PPi + H+ + CDP-1,2-ditetradec-7-enoylglycerol in the cytosol. CDP-diacylglycerol synthetase (n-C14:1) (EC 2.7.7.41), encoded by SGO_RS09075.
- L-Serine + CDP-1,2-ditetradec-7-enoylglycerol -> CMP + 2 H+ + phosphatidylserine ditetradec-7-enoyl in the cytosol. Phosphatidylserine syntase (n-C14:1) (EC 2.7.8.8), encoded by SGO_RS04585.
- 2 H+ + phosphatidylserine ditetradec-7-enoyl <-> CO2 + phosphatidylethanolamine ditetradec-7-enoyl in the cytosol. Phosphatidylserine decarboxylase (n-C14:1) (EC 4.1.1.65), encoded by SGO_RS04590.
- 2 H+ + Octadecanoyl-ACP + 1-octadecanoyl-sn-glycerol 3-phosphate -> ACP + 1,2-dioctadecanoyl-sn-glycerol 3-phosphate in the cytosol. 1-octadecanoyl-sn-glycerol 3-phosphate O-acyltransferase (n-C18:0) (EC 2.3.1.51), encoded by SGO_RS07860.
- CTP + 1,2-dioctadecanoyl-sn-glycerol 3-phosphate <-> PPi + H+ + CDP-1,2-dioctadecanoylglycerol in the cytosol. CDP-diacylglycerol synthetase (n-C18:0) (EC 2.7.7.41), encoded by SGO_RS09075.
- L-Serine + CDP-1,2-dioctadecanoylglycerol -> CMP + 2 H+ + phosphatidylserine dioctadecanoyl in the cytosol. Phosphatidylserine syntase (n-C18:0) (EC 2.7.8.8), encoded by SGO_RS04585.
- 2 H+ + phosphatidylserine dioctadecanoyl <-> CO2 + phosphatidylethanolamine dioctadecanoyl in the cytosol. Phosphatidylserine decarboxylase (n-C18:0) (EC 4.1.1.65), encoded by SGO_RS04590.
- ATP + 1,2-Diacyl-sn-glycerol dioctadecanoyl <-> ADP + 1,2-dioctadecanoyl-sn-glycerol 3-phosphate in the cytosol. diacylglycerol kinase (n-C18:0) (EC 2.7.1.107), encoded by SGO_RS03505.
- H2O + Glycerophosphocholine -> H+ + Glycerol-3-phosphate + Choline in the cytosol. sn-Glycero-3-phosphocholine glycerophosphohydrolase (EC 3.1.4.2, 3.1.4.46), encoded by SGO_RS01140.
- H2O + 2-Acyl-sn-glycero-3-phosphoglycerol tetradec-7-enoyl -> H+ + Glycerophosphoglycerol + tetradecenoate in the cytosol. Lysophospholipase L2 (2-acylglycerophosphoglycerol, n-C14:1) (EC 3.1.1.5), encoded by SGO_RS01645.
- H2O + 2-Acyl-sn-glycero-3-phosphoethanolamine tetradec-7-enoyl -> H+ + Glycerophosphoethanolamine + tetradecenoate in the cytosol. Lysophospholipase L2 (2-acylglycerophosphoethanolamine, n-C14:1) (EC 3.1.1.5), encoded by SGO_RS01645.
- H2O + H+ + L-2-Lysophosphatidylethanolamine -> Glycerophosphoethanolamine + ocdca in the cytosol. Lysophospholipase L1 (2-acylglycerophosphoethanolamine, n-C18:0) (periplasm) (EC 3.1.1.5), encoded by SGO_RS01645.
- H2O + 2-tetradec-7-enoyl-sn-glycerol 3-phosphate -> 2 H+ + Glycerol-3-phosphate + tetradecenoate in the cytosol. Lysophospholipase L2 (2-acylglycerophosphotidate, n-C14:1) (EC 3.1.1.5), encoded by SGO_RS01645.

Genes: SGO_RS01645, SGO_RS07860, SGO_RS03505, SGO_RS09075, SGO_RS04585, SGO_RS01140, SGO_RS04590, SGO_RS03105, SGO_RS07590, SGO_RS00810, SGO_RS06120, SGO_RS00155, SGO_RS00070